Folate metabolism in Streptococcus mutans TCI 219
Subsystem of AGORA2 Streptococcus mutans TCI 219, a genome-scale metabolic model of Streptococcus mutans TCI 219, version 2.01. It holds 27 reactions and 29 genes.

1. 4-amino-4-deoxychorismate synthase (ADCS), EC 2.6.1.85
   chorismate + L-glutamine => 4-amino-4-deoxychorismate + L-glutamate  (cytosol)
   Genes: KA5_RS0102300 or KA5_RS0102300 or WP_002303169.1

2. 4-aminobenzoate synthase (ADCL), EC 4.1.3.38
   4-amino-4-deoxychorismate => 4-Aminobenzoate + H+ + Pyruvate  (cytosol)
   Genes: WP_002265745.1

3. dihydropteroate synthase (DHPS), EC 2.5.1.15
   2-Amino-4-hydroxy-6-hydroxymethyl-7,8-dihydropteridine + 4-Aminobenzoate => Dihydropteroate + H2O  (cytosol)
   Genes: (KA5_RS0104175 or WP_019316896.1) or WP_019316849.1

4. dihydrofolate synthase (DHFS), EC 6.3.2.12
   ATP + Dihydropteroate + L-glutamate => ADP + 7,8-Dihydrofolate + H+ + phosphate  (cytosol)
   Genes: (WP_019316863.1 or KA5_RS0104165 or KA5_RS0103620) and (KA5_RS0104165 or KA5_RS0103620 or WP_019316894.1)

5. dihydrofolate reductase (DHFOR2), EC 1.5.1.3
   7,8-Dihydrofolate + NADP+ <=> Folate + NADPH  (cytosol)
   Genes: KA5_RS0104080 or I6L88_RS04590 [WP_002262814.1]

6. Dihydrofolate Reductase (DHFR), EC 1.5.1.3
   7,8-Dihydrofolate + H+ + NADPH <=> NADP+ + 5,6,7,8-Tetrahydrofolate  (cytosol)
   Genes: KA5_RS0104080 or I6L88_RS04590 [WP_002262814.1]

7. 5-Formyltetrahydrofolate:L-glutamate N-formiminotransferase (5MTHFGLUNFT)
   5-formyltetrahydrofolate(2-) + L-glutamate <=> H+ + N-Formyl-L-glutamate + 5,6,7,8-Tetrahydrofolate  (cytosol)
   Genes: WP_002272851.1 or KA5_RS0102045

8. TetrahydrofolateL-glutamate gamma-ligase (ADP-forming) (FPGS_tm), EC 6.3.2.17
   ATP + L-glutamate + 5,6,7,8-Tetrahydrofolate => ADP + H+ + phosphate + Tetrahydrofolyl-[Glu](2)  (cytosol)
   Genes: (KA5_RS0103620 or KA5_RS0104165 or WP_019316894.1) and (WP_019316863.1 or KA5_RS0104165 or KA5_RS0103620)

9. Formate-Tetrahydrofolate Ligase (FTHFL), EC 6.3.2.17
   ATP + Formate + 5,6,7,8-Tetrahydrofolate => 10-Formyltetrahydrofolate + ADP + phosphate  (cytosol)
   Genes: KA5_RS0104705 or WP_019316919.1

10. Folylpolyglutamate Synthetase (10Fthf) (FPGS7), EC 6.3.2.17
   10-Formyltetrahydrofolate + ATP + 4 L-glutamate => 10-formyltetrahydrofolate-[Glu](5) + ADP + 3 H2O + H+ + phosphate  (cytosol)
   Genes: (KA5_RS0103620 or KA5_RS0104165 or WP_019316894.1) and (WP_019316863.1 or KA5_RS0103620 or KA5_RS0104165)

11. Methenyltetrahydrofolate Cyclohydrolase (MTHFC), EC 3.5.4.9
   H2O + 5,10-Methenyltetrahydrofolate <=> 10-Formyltetrahydrofolate + H+  (cytosol)
   Genes: (KA5_RS0104705 or WP_019316919.1) or (KA5_RS0102475 and KA5_RS0102475)

12. Glutamate formiminotransferase (EC 2.1.2.5) @ Glutamate formyltransferase (GLUFORT)
   5-Formiminotetrahydrofolate + L-glutamate <=> N-Formimidoyl-L-glutamate + H+ + 5,6,7,8-Tetrahydrofolate  (cytosol)
   Genes: WP_002272851.1 or KA5_RS0102045

13. Glycine Cleavage System (GLYCL), EC 2.1.2.10
   Glycine + NAD+ + 5,6,7,8-Tetrahydrofolate => CO2 + 5,10-Methylenetetrahydrofolate + NADH + Ammonium  (cytosol)
   Genes: KA5_RS0100190 or WP_002277790.1

14. methylenetetrahydrofolate reductase NADPH2 (METFR), EC 1.5.1.20
   5-Methyltetrahydrofolate + NADP+ <=> 2 H+ + 5,10-Methylenetetrahydrofolate + NADPH  (cytosol)
   Genes: KA5_RS0103790

15. Methylenetetrahydrofolate Dehydrogenase (NADP) (MTHFD), EC 1.5.1.5
   5,10-Methylenetetrahydrofolate + NADP+ <=> 5,10-Methenyltetrahydrofolate + NADPH  (cytosol)
   Genes: KA5_RS0102475 and KA5_RS0102475

16. aminomethyltransferase (FOMETR)
   5-formyltetrahydrofolate(2-) + H+ <=> H2O + 5,10-Methenyltetrahydrofolate  (cytosol)
   Genes: KA5_RS0100190 or WP_002277790.1

17. rxn03005 (THFHL)
   N2-Formyl-N1-(5-phospho-D-ribosyl)glycinamide + 2 H+ + 5,6,7,8-Tetrahydrofolate <=> N1-(5-Phospho-D-ribosyl)glycinamide + H2O + 5,10-Methenyltetrahydrofolate  (cytosol)
   Genes: WP_002277790.1 or KA5_RS0100190

18. dihydropteroate synthase (FOLD3), EC 2.5.1.15
   2-Amino-4-hydroxy-6-hydroxymethyl-7,8-dihydropteridine diphosphate + 4-Aminobenzoate => Dihydropteroate + Diphosphate  (cytosol)
   Genes: (WP_019316896.1 or KA5_RS0104175) or WP_019316849.1

19. alkaline phosphatase (Dihydroneopterin) (AKP1), EC 3.1.3.1
   7,8-dihydroneopterin 3-triphosphate(4-) + 3 H2O => Dihydroneopterin + 2 H+ + 3 phosphate  (cytosol)
   Genes: I6L88_RS05345 [WP_002267402.1]

20. dihydroneopterin aldolase (DHNPA), EC 4.1.2.25
   Dihydroneopterin => 2-Amino-4-hydroxy-6-hydroxymethyl-7,8-dihydropteridine + glycolaldehyde  (cytosol)
   Genes: KA5_RS0104180 or folB [WP_002262834.1]

21. 2-amino-4-hydroxy-6-hydroxymethyldihydropteridine diphosphokinase (HPPK), EC 2.7.6.3
   2-Amino-4-hydroxy-6-hydroxymethyl-7,8-dihydropteridine + ATP => 2-Amino-4-hydroxy-6-hydroxymethyl-7,8-dihydropteridine diphosphate + AMP + H+  (cytosol)
   Genes: KA5_RS0104185

22. Meso-diaminopimelate D-dehydrogenase (DAPMDH), EC 1.4.1.16
   meso-2,6-Diaminoheptanedioate + H2O + NADP+ <=> H+ + L-2-Amino-6-oxopimelate + NADPH + Ammonium  (cytosol)
   Genes: WP_002263849.1

23. 5-Formethyltetrahydrofolate Cyclo-Ligase (FTHFCL), EC 6.3.3.2
   5-formyltetrahydrofolate(2-) + ATP => ADP + 5,10-Methenyltetrahydrofolate + phosphate  (cytosol)
   Genes: (WP_019313837.1 or KA5_RS0101305) or WP_019316961.1

24. GTP 7, 8-8, 9-Dihydrolase (r0120), EC 3.5.4.16
   GTP + H2O => Formamidopyrimidine nucleoside triphosphate  (cytosol)
   Genes: KA5_RS0104170

25. Formamidopyrimidine Nucleoside Triphosphate 7, 8-8, 9-Dihydrolase (r0775), EC 3.5.4.16
   Formamidopyrimidine nucleoside triphosphate + H2O => 2,5-Diaminopyrimidine nucleoside triphosphate + Formate + H+  (cytosol)
   Genes: KA5_RS0104170

26. GTP 7, 8-8, 9-Dihydrolase (r0777), EC 3.5.4.16
   2,5-Diaminopyrimidine nucleoside triphosphate => 2,5-Diamino-6-(5-triphosphoryl-3,4-trihydroxy-2-oxopentyl)- amino-4-oxopyrimidine  (cytosol)
   Genes: KA5_RS0104170

27. 2-Amino-4-Hydroxy-6- (Erythro-1, 2, 3-Trihydroxypropyl) Dihydropteridine Triphosphate 7, 8-8, 9-Dihydrolase (r0708), EC 3.5.4.16
   7,8-dihydroneopterin 3-triphosphate(4-) + H2O => 2,5-Diamino-6-(5-triphosphoryl-3,4-trihydroxy-2-oxopentyl)- amino-4-oxopyrimidine  (cytosol)
   Genes: KA5_RS0104170